One subsystem of AGORA 1.03 Bradyrhizobium japonicum USDA 6, a genome-scale metabolic model of Bradyrhizobium japonicum USDA 6: 14 reactions and 13 genes.

- D-ribulose 5-phosphate(2-) -> 3,4-dihydroxy-2-butanone 4-phosphate + Formate + proton in the cytosol. 3,4-Dihydroxy-2-butanone-4-phosphate synthase (EC 4.1.99.12), no gene assigned.
- 4-(1-D-Ribitylamino)-5-aminouracil + 3,4-dihydroxy-2-butanone 4-phosphate -> 6,7-Dimethyl-8-(1-D-ribityl)lumazine + 2 Water + hydrogenphosphate in the cytosol. riboflavin synthase (EC 2.5.1.78, 2.5.1.9), encoded by 1037409.3.peg.1859.
- 2 6,7-Dimethyl-8-(1-D-ribityl)lumazine -> 4-(1-D-Ribitylamino)-5-aminouracil + Riboflavin in the cytosol. riboflavin synthase (EC 2.5.1.9), no gene assigned.
- proton + Nicotinamide adenine dinucleotide - reduced + Riboflavin -> Nicotinamide adenine dinucleotide + Reduced riboflavin in the cytosol. flavin reductase (NAD) (EC 1.5.1.36, 1.5.1.41), encoded by g.23376.CDS.149.
- ATP + Riboflavin -> ADP + FMN + proton in the cytosol. Riboflavin Kinase (EC 2.7.1.26), encoded by 1037409.3.peg.1829.
- ATP + FMN + proton -> Flavin adenine dinucleotide oxidized + Diphosphate in the cytosol. FMN Adenylyltransferase (EC 2.7.7.2), encoded by 1037409.3.peg.1829.
- FMN + proton + Nicotinamide adenine dinucleotide - reduced -> Reduced FMN + Nicotinamide adenine dinucleotide in the cytosol. FMN reductase (EC 1.5.1.-, 1.5.1.36, 1.5.1.39), encoded by g.23376.CDS.6873.
- 2,5-Diamino-6-hydroxy-4-(5-phosphoribosylamino)-pyrimidine + Water + proton -> 5-Amino-6-(5-phosphoribosylamino)uracil + Ammonium in the cytosol. diaminohydroxyphosphoribosylaminopyrimidine deaminase, encoded by (g.23376.CDS.4484 and g.23376.CDS.4484) or (g.23376.CDS.6417 or g.23376.CDS.3068).
- 5-Amino-6-(5-phosphoribosylamino)uracil + proton + Nicotinamide adenine dinucleotide phosphate - reduced -> 5-Amino-6-(5-phosphoribitylamino)uracil + Nicotinamide adenine dinucleotide phosphate in the cytosol. 5-amino-6-(5-phosphoribosylamino)uracil reductase (EC 1.1.1.193), encoded by 1037409.3.peg.4712.
- 4 Fe2+ + 4 proton + O2 -> 4 Fe3+ + 2 Water in the cytosol. Ferroxidase (EC 1.16.3.1), encoded by g.23376.CDS.2701 or g.23376.CDS.6652.
- GTP + 3 Water -> 2,5-Diamino-6-(ribosylamino)-4-(3H)-pyrimidinone 5-phosphate + Formate + 2 proton + Diphosphate in the cytosol. GTP cyclohydrolase II (25drapp) (EC 3.5.4.25), no gene assigned.
- 2,5-Diamino-6-(ribosylamino)-4-(3H)-pyrimidinone 5-phosphate + Water + proton -> 5-Amino-6-(5-phosphoribosylamino)uracil + Ammonium in the cytosol. diaminohydroxyphosphoribosylaminopryrimidine deaminase (25drapp) (EC 3.5.4.26), encoded by 1037409.3.peg.2219 or 1037409.3.peg.4712.
- ATP + GTP -> AMP + Guanosine 3-diphosphate 5-triphosphate + proton in the cytosol. GTP diphosphokinase (EC 2.7.6.5), encoded by g.23376.CDS.4363.
- Water + NMN -> hydrogenphosphate + N-Ribosylnicotinamide in the cytosol. 5-Nucleotidase (dTMP) (EC 3.1.3.35, 3.1.3.5, 3.1.3.89), encoded by g.23376.CDS.7302.

Subsystem: Vitamin B2 metabolism